Bile acid metabolism in Salmonella enterica subsp enterica serovar Newport str CVM 19449
Subsystem of AGORA2 Salmonella enterica subsp enterica serovar Newport str CVM 19449, a genome-scale metabolic model of Salmonella enterica subsp enterica serovar Newport str CVM 19449, version 2.01. It holds 3 reactions and 2 genes.

reaction | equation | compartment | EC | gene rule | PMID
GDCABSHepp: Glycodeoxycholate hydrolysis by bile salt hydrolase (EC 3.5.1.24), periplasmatic | Glycodeoxycholic Acid + Water → deoxycholic acid + Glycine + proton | periplasm | - | - | -
HC01459OR: rxn03289 | 3alpha,7alpha,12alpha,24-Tetrahydroxy-5beta-cholestanoyl-CoA + Nicotinamide adenine dinucleotide ⇌ 3alpha,7alpha,12alpha-trihydroxy-24-oxo-5beta-cholestan-26-oyl-CoA(4-) + proton + Nicotinamide adenine dinucleotide - reduced | cytosol | - | SEEN449_RS24235 or SEEN449_RS25055 | -
TDCABSHepp: Taurodeoxycholate hydrolysis by bile salt hydrolase (EC 3.5.1.24), periplasmatic | Water + Taurodeoxycholic acid → deoxycholic acid + Taurine | periplasm | - | - | -

Genes: SEEN449_RS24235, SEEN449_RS25055